E_lenta (cdanielmachado/carveme_paper): Reactions with no subsystem
Organism: an organism or community that the file does not name
14 reactions and 12 genes.

1. Alcohol dehydrogenase (propanol) (ALCD3), EC 1.1.1.202
   NAD+ + 1-Propanol <=> H+ + NADH + Propanal  (cytosol)
   Genes: ACV56434_1

2. Cysteine lyase (nadph) (CYSLY3)
   L-Cysteine + H+ + NADPH => L-Alanine + Hydrogen sulfide + NADP+  (cytosol)
   Genes: ACV55653_1

3. Biomass reaction (Growth)
   0.0002165 10-Formyltetrahydrofolate + 0.498716 L-Alanine + 0.0002165 S-Adenosyl-L-methionine + 0.28717 L-Arginine + 0.234029 L-Asparagine + 0.234029 L-Aspartate + 52.5472 ATP + 0.00505328 Calcium + 0.00505328 Chloride + 0.00055921 CoA + 9.70851e-05 Co2+ + 0.129616 CTP + 0.000688333 Cu2+ + 0.0889105 L-Cysteine + 0.0254033 DATP + 0.0262295 DCTP + 0.0262295 DGTP + 0.0254033 DTTP + 0.0002165 FAD + 0.00651927 Fe2+ + 0.00758041 Fe3+ + 0.255489 L-Glutamine + 0.255489 L-Glutamate + 0.59478 Glycine + 0.000970851 Glycerol teichoic acid n45 unlinked unsubstituted + 0.000970851 Glycerol teichoic acid n45 unlinked D ala substituted + 0.000970851 Glycerol teichoic acid n45 unlinked glucose substituted + 0.208826 GTP + 47.1848 H2O + 0.0919765 L-Histidine + 0.28206 L-Isoleucine + 0.189503 Potassium + 0.437399 L-Leucine + 4.85426e-05 Lipoteichoic acid n24 linked glucose substituted + 4.85426e-05 Lipoteichoic acid n24 linked N acetyl D glucosamine + 4.85426e-05 Lipoteichoic acid n24 linked D alanine substituted + 4.85426e-05 Lipoteichoic acid n24 linked unsubstituted + 0.333158 L-Lysine + 0.149206 L-Methionine + 0.00842213 Magnesium + 0.0002165 5,10-Methylenetetrahydrofolate + 0.000670858 Mn2+ + 9.70851e-05 Menaquinol 8 + 0.00177763 NAD+ + 0.00043397 NADP+ + 0.00970851 Peptidoglycan subunit of Bacillus subtilis + 0.179865 L-Phenylalanine + 0.214611 L-Proline + 0.0002165 Pyridoxal 5'-phosphate + 0.0002165 Riboflavin + 0.209502 L-Serine + 0.00421155 Sulfate + 0.0002165 5,6,7,8-Tetrahydrofolate + 0.0002165 Thiamine diphosphate + 0.246292 L-Threonine + 0.0551861 L-Tryptophan + 0.133876 L-Tyrosine + 0.139904 UTP + 0.410827 L-Valine + 0.00033106 Zinc => 52.3774 ADP + 52.3774 H+ + 52.3732 Phosphate + 0.751345 Diphosphate  (cytosol)

4. 3 hydroxyacyl CoA dehydratase  3 hydroxydodecanoyl CoA (ECOAH5_2)
   (S)-3-Hydroxydodecanoyl-CoA <=> H2O + Trans Dodec 2 enoyl CoA  (cytosol)
   Genes: ACV55790_1

5. Glutathione peroxidase (GTHPe_1)
   Oxidized glutathione + 2 H2O <=> 2 Reduced glutathione + Hydrogen peroxide  (extracellular space)
   Genes: ACV56628_1

6. 3 hydroxyacyl CoA dehydrogenase  acetoacetyl CoA (HACD1_2)
   Acetoacetyl-CoA + H+ + NADH <=> NAD+ + S 3 Hydroxybutyryl CoA  (cytosol)

7. 3 hydroxyacyl CoA dehydratase  3 hydroxybutanoyl CoA (ECOAH1_2)
   S 3 Hydroxybutyryl CoA <=> Crotonoyl-CoA + H2O  (cytosol)
   Genes: ACV55790_1

8. IMP cyclohydrolase (ICH), EC 3.5.4.10
   5-Formamido-1-(5-phospho-D-ribosyl)imidazole-4-carboxamide => H2O + IMP  (cytosol)
   Genes: ACV54707_1

9. Acetohydroxy acid isomeroreductase (KARA1i), EC 1.1.1.86
   (S)-2-Acetolactate + H+ + NADPH => (R)-2,3-Dihydroxy-3-methylbutanoate + NADP+  (cytosol)
   Genes: ACV55839_1

10. NADH oxidase (NOX), EC 1.6.3.3
   H+ + NADH + O2 => Hydrogen peroxide + NAD+  (cytosol)
   Genes: ACV55207_1

11. Phosphoglycerate kinase (PGK_1)
   3-Phospho-D-glyceroyl phosphate + ADP <=> 3-Phospho-D-glycerate + ATP  (cytosol)
   Genes: ACV55743_1

12. Acetaldehyde:ferredoxin oxidoreductase (AOR_CL)
   Acetaldehyde + H2O + Ferredoxin (oxidized form 4:2) => Acetate + 3 H+ + Ferredoxin (reduced form 4:2)  (cytosol)
   Genes: ACV56052_1 or ACV56867_1

13. Ferredoxin : nadp reductase (FRNDPR2r_1)
   H+ + NADH + 2 NADP+ + Ferredoxin (reduced form 4:2) => NAD+ + 2 NADPH + Ferredoxin (oxidized form 4:2)  (cytosol)
   Genes: ACV56728_1

14. Pyruvate synthase (POR_2)
   CoA + Pyruvate + Ferredoxin (oxidized form 4:2) <=> Acetyl-CoA + CO2 + H+ + Ferredoxin (reduced form 4:2)  (cytosol)
   Genes: ACV56106_1

Genes: ACV56434_1, ACV56052_1, ACV56867_1, ACV55653_1, ACV55790_1, ACV56728_1, ACV56628_1, ACV54707_1, ACV55839_1, ACV55207_1, ACV55743_1, ACV56106_1